L-isoleucine degradation I in Phaeodactylum tricornutum
Subsystem of 16bestgem Phaeodactylum tricornutum, a genome-scale metabolic model of Phaeodactylum tricornutum. It holds 6 reactions and 26 genes.

1. (2S,3S)-3-hydroxy-2-methylbutanoyl-CoA:NAD+ oxidoreductase (1.1.1.178-RXN)
   NAD+ + (2S,3S)-3-hydroxy-2-methylbutanoyl-CoA <=> H+ + NADH + 2-methylacetoacetyl-CoA  (cytosol)
   Genes: PHATRDRAFT_41886

2. Propanoyl-CoA:acetyl-CoA C-acyltransferase (METHYLACETOACETYLCOATHIOL-RXN)
   2-methylacetoacetyl-CoA + coenzyme A <=> propanoyl-CoA + acetyl-CoA  (cytosol)
   Genes: (PHATR_28068) or (PHATRDRAFT_35240) or (PHATRDRAFT_45947) or (PHATRDRAFT_41969) or (PHATRDRAFT_47942) or (PHATRDRAFT_23913)

3. L-Isoleucine:2-oxoglutarate aminotransferase (BRANCHED-CHAINAMINOTRANSFERILEU-RXN)
   L-isoleucine + 2-oxoglutarate <=> L-glutamate + (3S)-3-methyl-2-oxopentanoate  (cytosol)
   Genes: (PHATRDRAFT_43697) or (PHATRDRAFT_32849) or (PHATRDRAFT_50806) or (PHATRDRAFT_50793) or (PHATRDRAFT_41496 and PHATRDRAFT_bd1517 and PHATRDRAFT_28585)

4. (S)-3-methyl-2-oxopentanoate dehydrogenase (acylating) (2KETO-3METHYLVALERATE-RXN)
   (3S)-3-methyl-2-oxopentanoate + NAD+ + coenzyme A <=> (2S)-2-methylbutanoyl-CoA + NADH + CO2  (cytosol)
   Genes: (PHATRDRAFT_11021) or (PHATRDRAFT_54219) or (PHATRDRAFT_9476) or (PHATRDRAFT_bd1828 and PHATRDRAFT_23850)

5. 2-methyl branched chain acyl-CoA dehydrogenase (2-METHYLACYL-COA-DEHYDROGENASE-RXN)
   (2S)-2-methylbutanoyl-CoA + an oxidized electron-transfer flavoprotein + H+ <=> (E)-2-methylcrotonoyl-CoA + a reduced electron-transfer flavoprotein  (cytosol)
   Genes: (PHATRDRAFT_22019) or (PHATRDRAFT_20310)

6. tiglyl-CoA hydratase (TIGLYLCOA-HYDROXY-RXN)
   (2S,3S)-3-hydroxy-2-methylbutanoyl-CoA <=> (E)-2-methylcrotonoyl-CoA + H2O  (cytosol)
   Genes: (PHATRDRAFT_3061) or (PHATRDRAFT_48971) or (PHATRDRAFT_54494) or (PHATRDRAFT_40988) or (PHATRDRAFT_bd371)

Genes: PHATRDRAFT_41886, PHATRDRAFT_22019, PHATRDRAFT_20310, PHATRDRAFT_11021, PHATRDRAFT_54219, PHATRDRAFT_9476, PHATRDRAFT_bd1828, PHATRDRAFT_23850, PHATRDRAFT_43697, PHATRDRAFT_32849, PHATRDRAFT_50806, PHATRDRAFT_50793, PHATRDRAFT_41496, PHATRDRAFT_bd1517, PHATRDRAFT_28585, PHATR_28068, PHATRDRAFT_35240, PHATRDRAFT_45947, PHATRDRAFT_41969, PHATRDRAFT_47942, PHATRDRAFT_23913, PHATRDRAFT_3061, PHATRDRAFT_48971, PHATRDRAFT_54494, PHATRDRAFT_40988, PHATRDRAFT_bd371